One subsystem of Path2Models BMID000000142551, a genome-scale metabolic model of Escherichia coli O104:H4 (strain 2009EL-2050): 19 reactions and 17 genes.
The model assigns no subsystems; reactions are grouped by the KEGG pathway of their KEGG reaction, so a group may be only a fragment of its pathway. Arrows are two-way because the pipeline did not curate directions.

1. L-aspartate:oxygen oxidoreductase, EC 1.4.3.16
   H(+) + hydrogen peroxide + Iminoaspartate <=> dioxygen + L-aspartate(1-)  (intracellular)
   Genes: O3M_06580

2. L-aspartate:NADP+ oxidoreductase (deaminating), EC 1.4.1.21
   H(+) + H(+) + Iminoaspartate + NADPH <=> L-aspartate(1-) + NADP(+)  (intracellular)
   Genes: O3M_06580

3. L-aspartate:NAD+ oxidoreductase (deaminating), EC 1.4.1.21
   H(+) + H(+) + NADH(2-) + Iminoaspartate <=> L-aspartate(1-) + NAD(+)  (intracellular)
   Genes: O3M_06580

4. deamido-NAD+:ammonia ligase (AMP-forming), EC 6.3.1.5, 6.3.5.1
   H(+) + diphosphate(3-) + AMP + NAD(+) <=> NH4(+) + ATP + deamido-NAD(2-)  (intracellular)
   Genes: O3M_11245

5. Deamino-NAD+ nucleotidohydrolase, EC 3.6.1.22, 3.6.1.9
   H2O + deamido-NAD(2-) <=> 2 H(+) + AMP + nicotinate beta-D-ribonucleotide  (intracellular)
   Genes: O3M_23795

6. Nicotinate-nucleotide:pyrophosphate phosphoribosyltransferase (carboxylating), EC 2.4.2.19
   2 H(+) + 5-phosphoribosyl diphosphate + quinolinate(2-) <=> diphosphate(3-) + CO(2) + nicotinate beta-D-ribonucleotide  (intracellular)
   Genes: O3M_20920

7. Nicotinate D-ribonucleotide phosphohydrolase, EC 3.1.3.5
   nicotinate beta-D-ribonucleotide + H2O <=> beta-D-ribosylnicotinate + phosphate  (intracellular)
   Genes: O3M_05855 or O3M_07995 or O3M_19065 or O3M_21580

8. Nicotinate D-ribonucleoside:orthophosphate ribosyltransferase, EC 2.4.2.1
   H(+) + nicotinate + alpha-D-ribose 1-phosphate(2-) <=> beta-D-ribosylnicotinate + phosphate  (intracellular)
   Genes: O3M_21525

9. ATP:nicotinamide-nucleotide adenylyltransferase, EC 2.7.7.1, 2.7.7.18
   H(+) + nicotinate beta-D-ribonucleotide + ATP <=> diphosphate(3-) + deamido-NAD(2-)  (intracellular)
   Genes: O3M_18375

10. Deamido-NAD+:L-glutamine amido-ligase (AMP-forming), EC 6.3.1.5, 6.3.5.1
   H2O + ATP + deamido-NAD(2-) + L-glutamine zwitterion <=> H(+) + diphosphate(3-) + AMP + NAD(+) + L-glutamate  (intracellular)
   Genes: O3M_11245

11. NAD+ phosphohydrolase, EC 3.6.1.22, 3.6.1.9, 6.5.1.2
   H2O + NAD(+) <=> 2 H(+) + AMP + beta-nicotinamide D-ribonucleotide  (intracellular)
   Genes: O3M_23795

12. ATP:nicotinamide-nucleotide adenylyltransferase, EC 2.7.7.1, 2.7.7.18
   H(+) + ATP + beta-nicotinamide D-ribonucleotide <=> diphosphate(3-) + NAD(+)  (intracellular)
   Genes: O3M_18375

13. ATP:NAD+ 2'-phosphotransferase, EC 2.7.1.23
   H(+) + NADP(+) + ADP <=> ATP + NAD(+)  (intracellular)
   Genes: O3M_06405 or O3M_12185 or O3M_12190 or O3M_23930

14. NADPH:NAD+ oxidoreductase, EC 1.6.1.1, 1.6.1.2
   NADPH + NAD(+) <=> NADH(2-) + NADP(+)  (intracellular)
   Genes: O3M_23930 or O3M_12185 or O3M_12190 or O3M_06405

15. Nicotinate D-ribonucleotide:diphosphate phosphoribosyltransferase, EC 2.4.2.11
   H(+) + nicotinate + 5-phosphoribosyl diphosphate <=> diphosphate(3-) + nicotinate beta-D-ribonucleotide  (intracellular)
   Genes: O3M_16660

16. Nicotinamide ribonucleotide phosphohydrolase, EC 3.1.3.5
   H2O + beta-nicotinamide D-ribonucleotide <=> beta-nicotinamide D-riboside + phosphate  (intracellular)
   Genes: O3M_05855 or O3M_07995 or O3M_19065 or O3M_21580

17. N-Ribosylnicotinamide:orthophosphate ribosyltransferase, EC 2.4.2.1
   H(+) + nicotinamide + alpha-D-ribose 1-phosphate(2-) <=> beta-nicotinamide D-riboside + phosphate  (intracellular)
   Genes: O3M_21525

18. Nicotinamide amidohydrolase, EC 3.5.1.19
   H2O + nicotinamide <=> NH4(+) + nicotinate  (intracellular)
   Genes: O3M_11090

19. glycerone phosphate:iminosuccinate alkyltransferase (cyclizing), EC 2.5.1.72
   Iminoaspartate + glycerone phosphate <=> 2 H2O + quinolinate(2-) + phosphate  (intracellular)
   Genes: O3M_17900

Subsystem: Nicotinate and nicotinamide metabolism